Zeatin biosynthesis in Clostridium botulinum (strain Okra / Type B1)
Subsystem of Path2Models BMID000000140671, a genome-scale metabolic model of Clostridium botulinum (strain Okra / Type B1). It holds 1 reaction and 1 gene.
The model assigns no subsystems; reactions are grouped by the KEGG pathway of their KEGG reaction, so a group may be only a fragment of its pathway. Arrows are two-way because the pipeline did not curate directions.

1. delta2-isopentenyl-diphosphate:tRNA isopentenyltransferase (MNXR59223_i), EC 2.5.1.75, 2.5.1.8
   Dimethylallyl diphosphate + polynucleotide ⇌ diphosphate(3-) + tRNA containing 6-isopentenyladenosine  (intracellular)
   Genes: CLD_2842